iEC55989_1330 (pascalaldo/bigg_models_data): Oxidative Phosphorylation
Organism: an organism or community that the file does not name
45 reactions and 86 genes.
The model file names no subsystems; reactions are grouped by the subsystem or pathway that their identifiers have in BiGG, VMH, KEGG or MetaCyc, so a group may be only a fragment of its pathway.

1. ATP synthase (four protons for one ATP) (periplasm) (ATPS4rpp), EC 3.6.3.14
   ADP [cytosol] + 4 H+ [periplasm] + Phosphate [cytosol] <-> ATP [cytosol] + H2O [cytosol] + 3 H+ [cytosol]
   Genes: ((EC55989_4211 and EC55989_4212 and EC55989_4213) and (EC55989_4206 and EC55989_4207 and EC55989_4208 and EC55989_4209 and EC55989_4210) and EC55989_4214) or ((EC55989_4211 and EC55989_4212 and EC55989_4213) and (EC55989_4206 and EC55989_4207 and EC55989_4208 and EC55989_4209 and EC55989_4210))

2. gamma-butyrobetainyl-CoA: carnitine CoA transferase (CRNBTCT), EC 2.8.3.21
   gamma-butyrobetainyl-CoA + L-Carnitine <-> L-Carnitinyl-CoA + gamma-butyrobetaine  (cytosol)
   Genes: EC55989_0038

3. carnitine-CoA racemase (CRNCAR), EC 5.1.1
   L-Carnitinyl-CoA <-> D-carnitinyl-CoA  (cytosol)
   Genes: EC55989_0036

4. crotonobetainyl-CoA: carnitine CoA transferase (CRNCBCT), EC 2.8.3.21
   L-Carnitine + crotonobetainyl-CoA <-> L-Carnitinyl-CoA + crotonobetaine  (cytosol)
   Genes: EC55989_0038

5. Carnityl-CoA dehydratse (CRNCDH), EC 4.2.1.149
   L-Carnitinyl-CoA <-> crotonobetainyl-CoA + H2O  (cytosol)
   Genes: EC55989_0036

6. Crotonobetaine-CoA Ligase (CTBTCAL2)
   ATP + Coenzyme A + crotonobetaine -> ADP + crotonobetainyl-CoA + Phosphate  (cytosol)
   Genes: EC55989_0037

7. Carnitine-CoA Ligase (CRNCAL2)
   ATP + Coenzyme A + L-Carnitine -> ADP + L-Carnitinyl-CoA + Phosphate  (cytosol)
   Genes: EC55989_0037

8. D-Carnitine-CoA Ligase (CRNDCAL2)
   ATP + Coenzyme A + D-Carnitine -> ADP + D-carnitinyl-CoA + Phosphate  (cytosol)
   Genes: EC55989_0037

9. cytochrome oxidase bd (ubiquinol-8: 2 protons) (periplasm) (CYTBDpp)
   2 H+ [cytosol] + 0.5 O2 [cytosol] + Ubiquinol-8 [cytosol] -> H2O [cytosol] + 2 H+ [periplasm] + Ubiquinone-8 [cytosol]
   Genes: (EC55989_1086 and EC55989_1087) or (EC55989_0718 and EC55989_0719)

10. cytochrome oxidase bo3 (ubiquinol-8: 4 protons) (periplasm) (CYTBO3_4pp)
   4 H+ [cytosol] + 0.5 O2 [cytosol] + Ubiquinol-8 [cytosol] -> H2O [cytosol] + 4 H+ [periplasm] + Ubiquinone-8 [cytosol]
   Genes: EC55989_0443 and EC55989_0444 and EC55989_0445 and EC55989_0446

11. formate dehydrogenase (quinone-8) (periplasm) (FDH4pp)
   Formate [periplasm] + 2 H+ [cytosol] + Ubiquinone-8 [cytosol] -> CO2 [periplasm] + H+ [periplasm] + Ubiquinol-8 [cytosol]
   Genes: (EC55989_4369 and EC55989_4370 and EC55989_1605) or (EC55989_1605 and EC55989_1607 and EC55989_1608)

12. glycerol-3-phosphate dehydrogenase (ubiquinone-8) (G3PD5)
   Glycerol 3-phosphate + Ubiquinone-8 -> Dihydroxyacetone phosphate + Ubiquinol-8  (cytosol)
   Genes: (EC55989_2490 and EC55989_2491 and EC55989_2492) or EC55989_3833

13. Glucose dehydrogenase (ubiquinone-8 as acceptor) (periplasm) (GLCDpp)
   D-Glucose [periplasm] + H2O [periplasm] + Ubiquinone-8 [cytosol] -> D-Gluconate [periplasm] + H+ [periplasm] + Ubiquinol-8 [cytosol]
   Genes: EC55989_0117 or EC55989_0882

14. hydrogenase (ubiquinone-8: 2 protons) (periplasm) (HYD1pp)
   H2 [cytosol] + 2 H+ [cytosol] + Ubiquinone-8 [cytosol] -> 2 H+ [periplasm] + Ubiquinol-8 [cytosol]
   Genes: (EC55989_1080 and EC55989_1081 and EC55989_1082) or (EC55989_3411 and EC55989_3412 and EC55989_3413 and EC55989_3414) or (EC55989_2985 and EC55989_2986 and EC55989_2772 and EC55989_2988 and EC55989_2989 and EC55989_2990)

15. D-lactate dehydrogenase (LDH_D2)
   D-Lactate + Ubiquinone-8 -> Pyruvate + Ubiquinol-8  (cytosol)
   Genes: EC55989_2383

16. pyruvate oxidase (POX)
   H2O + Pyruvate + Ubiquinone-8 -> Acetate + CO2 + Ubiquinol-8  (cytosol)
   Genes: EC55989_0916

17. NADH dehydrogenase (ubiquinone-8 & 3 protons) (periplasm) (NADH16pp), EC 1.6.5.3
   4 H+ [cytosol] + Nicotinamide adenine dinucleotide - reduced [cytosol] + Ubiquinone-8 [cytosol] -> 3 H+ [periplasm] + Nicotinamide adenine dinucleotide [cytosol] + Ubiquinol-8 [cytosol]
   Genes: EC55989_2520 and EC55989_2521 and EC55989_2522 and EC55989_2523 and EC55989_2524 and EC55989_2525 and EC55989_2526 and EC55989_2527 and EC55989_2528 and EC55989_2529 and EC55989_2530 and EC55989_2531 and EC55989_2532

18. NADH dehydrogenase (ubiquinone-8 ) (NADH5)
   H+ + Nicotinamide adenine dinucleotide - reduced + Ubiquinone-8 -> Nicotinamide adenine dinucleotide + Ubiquinol-8  (cytosol)
   Genes: EC55989_1221

19. NADPH Quinone Reductase (Ubiquinone-8) (NADPHQR2)
   H+ + Nicotinamide adenine dinucleotide phosphate - reduced + Ubiquinone-8 -> Nicotinamide adenine dinucleotide phosphate + Ubiquinol-8  (cytosol)
   Genes: EC55989_3444

20. NAD transhydrogenase (NADTRHD), EC 1.6.1.1, 1.6.1.2, 1.6.1.3
   Nicotinamide adenine dinucleotide + Nicotinamide adenine dinucleotide phosphate - reduced -> Nicotinamide adenine dinucleotide - reduced + Nicotinamide adenine dinucleotide phosphate  (cytosol)
   Genes: EC55989_4447 or (EC55989_1767 and EC55989_1768)

21. Nitrate reductase (Ubiquinol-8) (periplasm) (NO3R1pp)
   2 H+ [cytosol] + Nitrate [cytosol] + Ubiquinol-8 [cytosol] -> H2O [cytosol] + 2 H+ [periplasm] + Nitrite [cytosol] + Ubiquinone-8 [cytosol]
   Genes: (EC55989_1596 and EC55989_1597 and EC55989_1323 and EC55989_1322) or (EC55989_1322 and EC55989_1323 and EC55989_1324 and EC55989_1325)

22. nitrite Reductase (NADH) (NTRIR2x), EC 1.7.1.15, 1.7.1.4
   5 H+ + 3 Nicotinamide adenine dinucleotide - reduced + Nitrite -> 2 H2O + 3 Nicotinamide adenine dinucleotide + Ammonium  (cytosol)
   Genes: EC55989_3771 and EC55989_3772

23. quinol monooxygenase (Ubiquinol-8) (QMO2)
   2 O2 + Ubiquinol-8 -> 2 H+ + 2 Superoxide anion + Ubiquinone-8  (cytosol)
   Genes: EC55989_3445

24. succinate dehydrogenase (irreversible) (SUCDi)
   Ubiquinone-8 + Succinate -> Fumarate + Ubiquinol-8  (cytosol)
   Genes: EC55989_0705 and EC55989_0706 and EC55989_0707 and EC55989_0708

25. NAD(P) transhydrogenase (periplasm) (THD2pp), EC 1.6.1.1
   2 H+ [periplasm] + Nicotinamide adenine dinucleotide - reduced [cytosol] + Nicotinamide adenine dinucleotide phosphate [cytosol] -> 2 H+ [cytosol] + Nicotinamide adenine dinucleotide [cytosol] + Nicotinamide adenine dinucleotide phosphate - reduced [cytosol]
   Genes: EC55989_1767 and EC55989_1768

26. thioredoxin reductase (NADPH) (TRDR), EC 1.6.4.5, 1.8.1.9
   H+ + Nicotinamide adenine dinucleotide phosphate - reduced + Oxidized thioredoxin -> Nicotinamide adenine dinucleotide phosphate + Reduced thioredoxin  (cytosol)
   Genes: (EC55989_4252 and EC55989_0933) or (EC55989_0933 and EC55989_2872)

27. cytochrome oxidase bd (menaquinol-8: 2 protons) (periplasm) (CYTBD2pp)
   2 H+ [cytosol] + Menaquinol 8 [cytosol] + 0.5 O2 [cytosol] -> H2O [cytosol] + 2 H+ [periplasm] + Menaquinone 8 [cytosol]
   Genes: EC55989_1086 and EC55989_1087

28. Formate Dehydrogenase (menaquinone-8) (periplasm) (FDH5pp)
   Formate [periplasm] + 2 H+ [cytosol] + Menaquinone 8 [cytosol] -> CO2 [periplasm] + H+ [periplasm] + Menaquinol 8 [cytosol]
   Genes: (EC55989_1605 and EC55989_1607 and EC55989_1608) or (EC55989_4369 and EC55989_4370 and EC55989_1605)

29. Dimethyl sulfoxide reductase (Menaquinol 8) (DMSOR1)
   Dimethyl sulfoxide + Menaquinol 8 -> Dimethyl sulfide + H2O + Menaquinone 8  (cytosol)
   Genes: EC55989_1752 and EC55989_1753 and EC55989_1754 and EC55989_1755

30. glycerol-3-phosphate dehydrogenase (menaquinone-8) (G3PD6)
   Glycerol 3-phosphate + Menaquinone 8 -> Dihydroxyacetone phosphate + Menaquinol 8  (cytosol)
   Genes: EC55989_2490 and EC55989_2491 and EC55989_2492

31. Nitrate reductase (Menaquinol-8) (periplasm) (NO3R2pp)
   2 H+ [cytosol] + Menaquinol 8 [cytosol] + Nitrate [cytosol] -> H2O [cytosol] + 2 H+ [periplasm] + Menaquinone 8 [cytosol] + Nitrite [cytosol]
   Genes: (EC55989_1596 and EC55989_1597 and EC55989_1323 and EC55989_1322) or (EC55989_1322 and EC55989_1323 and EC55989_1324 and EC55989_1325)

32. Hydrogenase (menaquinone8: 2 protons) (periplasm) (HYD2pp)
   H2 [cytosol] + 2 H+ [cytosol] + Menaquinone 8 [cytosol] -> 2 H+ [periplasm] + Menaquinol 8 [cytosol]
   Genes: (EC55989_1080 and EC55989_1081 and EC55989_1082) or (EC55989_3411 and EC55989_3412 and EC55989_3413 and EC55989_3414)

33. quinol monooxygenase (menaquinol 8) (QMO3)
   Menaquinol 8 + 2 O2 -> 2 H+ + Menaquinone 8 + 2 Superoxide anion  (cytosol)
   Genes: EC55989_3445

34. NADH dehydrogenase (menaquinone-8 & 0 protons) (NADH10)
   H+ + Menaquinone 8 + Nicotinamide adenine dinucleotide - reduced -> Menaquinol 8 + Nicotinamide adenine dinucleotide  (cytosol)
   Genes: EC55989_1221

35. Trimethylamine N-oxide reductase (menaquinol 8) (TMAOR1)
   H+ + Menaquinol 8 + Trimethylamine N-oxide -> H2O + Menaquinone 8 + trimethylamine  (cytosol)
   Genes: EC55989_1752 and EC55989_1753 and EC55989_1754 and EC55989_1755

36. NADH dehydrogenase (menaquinone-8 & 3 protons) (periplasm) (NADH17pp), EC 1.6.5.3
   4 H+ [cytosol] + Menaquinone 8 [cytosol] + Nicotinamide adenine dinucleotide - reduced [cytosol] -> 3 H+ [periplasm] + Menaquinol 8 [cytosol] + Nicotinamide adenine dinucleotide [cytosol]
   Genes: EC55989_2520 and EC55989_2521 and EC55989_2522 and EC55989_2523 and EC55989_2524 and EC55989_2525 and EC55989_2526 and EC55989_2527 and EC55989_2528 and EC55989_2529 and EC55989_2530 and EC55989_2531 and EC55989_2532

37. Trimethylamine N-oxide reductase (menaquinol 8) (periplasm) (TMAOR1pp)
   H+ [periplasm] + Menaquinol 8 [cytosol] + Trimethylamine N-oxide [periplasm] -> H2O [periplasm] + Menaquinone 8 [cytosol] + trimethylamine [periplasm]
   Genes: EC55989_1106 and EC55989_1107

38. NADPH Quinone Reductase (Menaquinone-8) (NADPHQR3)
   H+ + Menaquinone 8 + Nicotinamide adenine dinucleotide phosphate - reduced -> Menaquinol 8 + Nicotinamide adenine dinucleotide phosphate  (cytosol)
   Genes: EC55989_3444

39. Dimethyl sulfoxide reductase (Menaquinol 8) (periplasm) (DMSOR1pp)
   Dimethyl sulfoxide [periplasm] + Menaquinol 8 [cytosol] -> Dimethyl sulfide [periplasm] + H2O [periplasm] + Menaquinone 8 [cytosol]

40. glycerol-3-phosphate dehydrogenase (demethylmenaquinone-8) (G3PD7), EC 1.1.99.5
   2-Demethylmenaquinone 8 + Glycerol 3-phosphate -> 2-Demethylmenaquinol 8 + Dihydroxyacetone phosphate  (cytosol)
   Genes: EC55989_2490 and EC55989_2491 and EC55989_2492

41. Trimethylamine N-oxide reductase (demethylmenaquinol 8) (periplasm) (TMAOR2pp)
   2-Demethylmenaquinol 8 [cytosol] + H+ [periplasm] + Trimethylamine N-oxide [periplasm] -> 2-Demethylmenaquinone 8 [cytosol] + H2O [periplasm] + trimethylamine [periplasm]
   Genes: EC55989_1106 and EC55989_1107

42. Hydrogenase (Demethylmenaquinone-8: 2 protons) (periplasm) (HYD3pp), EC 1.18.99.1
   2-Demethylmenaquinone 8 [cytosol] + H2 [cytosol] + 2 H+ [cytosol] -> 2-Demethylmenaquinol 8 [cytosol] + 2 H+ [periplasm]
   Genes: (EC55989_1080 and EC55989_1081 and EC55989_1082) or (EC55989_3411 and EC55989_3412 and EC55989_3413 and EC55989_3414)

43. NADH dehydrogenase (demethylmenaquinone-8 & 3 protons) (periplasm) (NADH18pp), EC 1.6.5.3
   2-Demethylmenaquinone 8 [cytosol] + 4 H+ [cytosol] + Nicotinamide adenine dinucleotide - reduced [cytosol] -> 2-Demethylmenaquinol 8 [cytosol] + 3 H+ [periplasm] + Nicotinamide adenine dinucleotide [cytosol]
   Genes: EC55989_2520 and EC55989_2521 and EC55989_2522 and EC55989_2523 and EC55989_2524 and EC55989_2525 and EC55989_2526 and EC55989_2527 and EC55989_2528 and EC55989_2529 and EC55989_2530 and EC55989_2531 and EC55989_2532

44. NADH dehydrogenase (demethylmenaquinone-8 & 0 protons) (NADH9)
   2-Demethylmenaquinone 8 + H+ + Nicotinamide adenine dinucleotide - reduced -> 2-Demethylmenaquinol 8 + Nicotinamide adenine dinucleotide  (cytosol)
   Genes: EC55989_1221

45. NADPH Quinone Reductase (2-Demethylmenaquinone-8) (NADPHQR4)
   2-Demethylmenaquinone 8 + H+ + Nicotinamide adenine dinucleotide phosphate - reduced -> 2-Demethylmenaquinol 8 + Nicotinamide adenine dinucleotide phosphate  (cytosol)
   Genes: EC55989_3444